One subsystem of Lactobacillus plantarum strain FlyG11.1.6 (Tjmoutinho/Lactobacillus), a genome-scale metabolic model of Lactiplantibacillus plantarum: 3 reactions and 5 genes.
The model file names no subsystems; reactions are grouped by the subsystem or pathway that their identifiers have in BiGG, VMH, KEGG or MetaCyc, so a group may be only a fragment of its pathway.

reaction | equation | compartment | EC | gene rule | PMID
4-hydroxy-5-phenyltetrahydro-1,3-oxazin-2-one:NAD+ oxidoreductase | NAD + 4-Hydroxy-5-phenyltetrahydro-1,3-oxazin-2-one <=> NADH + H+ + 5-Phenyl-1,3-oxazinane-2,4-dione | cytosol | 1.1.1.1 | 1590_._613_._peg_._1583 or 1590_._613_._peg_._2517 or 1590_._613_._peg_._2938 or 1590_._613_._peg_._3337 or 1590_._613_._peg_._372 | -
alcophosphamide:NAD+ oxidoreductase | NADH + H+ + Aldophosphamide <=> NAD + Alcophosphamide | cytosol | 1.1.1.1 | 1590_._613_._peg_._1583 or 1590_._613_._peg_._2517 or 1590_._613_._peg_._2938 or 1590_._613_._peg_._3337 or 1590_._613_._peg_._372 | -
2-phenyl-1,3-propanediol monocarbamate:NAD+ oxidoreductase | NAD + 2-Phenyl-1,3-propanediol monocarbamate <=> NADH + H+ + 3-Carbamoyl-2-phenylpropionaldehyde | cytosol | 1.1.1.1 | 1590_._613_._peg_._1583 or 1590_._613_._peg_._2517 or 1590_._613_._peg_._2938 or 1590_._613_._peg_._3337 or 1590_._613_._peg_._372 | -

Genes: 1590_._613_._peg_._1583, 1590_._613_._peg_._2517, 1590_._613_._peg_._2938, 1590_._613_._peg_._3337, 1590_._613_._peg_._372

Subsystem: Drug metabolism - cytochrome P450